One subsystem of coculture (iGEM-IISERP/Dry-Lab-2021), a genome-scale metabolic model of Escherichia coli str. K-12 substr. MG1655: 6 reactions.

Boundary reactions, cytosol, leaves the system: S-Adenosyl-4-methylthio-2-oxobutanoate; 5'-deoxyribose; Oxamate; Aminoacetaldehyde; P-Cresol; (2R,4S)-2-methyl-2,3,3,4-tetrahydroxytetrahydrofuran.

Subsystem: Intracellular demand